Ether lipid metabolism in Shewanella sp. (strain MR-7)
Subsystem of Path2Models BMID000000141983, a genome-scale metabolic model of Shewanella sp. (strain MR-7). It holds 4 reactions and 1 gene.
The model assigns no subsystems; reactions are grouped by the KEGG pathway of their KEGG reaction, so a group may be only a fragment of its pathway. Arrows are two-way because the pipeline did not curate directions.

1. Plasmanylcholine 2-acylhydrolase, EC 3.1.1.4
   1-alkyl-sn-glycero-3-phosphocholine + fatty acid anion <=> 2-acyl-1-alkyl-sn-glycero-3-phosphocholine + H2O  (intracellular)
   Genes: Shewmr7_0898

2. Acyl-CoA:1-alkyl-sn-glycero-3-phosphocholine O-acyltransferase, EC 2.3.1.23, 2.3.1.63
   1-alkyl-sn-glycero-3-phosphocholine + acyl-CoA <=> CoA + 2-acyl-1-alkyl-sn-glycero-3-phosphocholine  (intracellular)
   Genes: Shewmr7_0898

3. Plasmenylethanolamine 2-acylhydrolase, EC 3.1.1.4
   1-(alk-1-enyl)-sn-glycero-3-phosphoethanolamine + fatty acid anion <=> 1-(alk-1-enyl)-2-acyl-sn-glycero-3-phosphoethanolamine + H2O  (intracellular)
   Genes: Shewmr7_0898

4. Acyl-CoA:1-alkenylglycerophosphoethanolamine O-acyltransferase, EC 2.3.1.121
   CoA + 1-(alk-1-enyl)-2-acyl-sn-glycero-3-phosphoethanolamine <=> acyl-CoA + 1-(alk-1-enyl)-sn-glycero-3-phosphoethanolamine  (intracellular)
   Genes: Shewmr7_0898